One subsystem of AGORA2 Escherichia coli 0 1288, a genome-scale metabolic model of Escherichia coli 0 1288, version 2.01: 34 reactions and 39 genes.

reaction | equation | compartment | EC | gene rule | PMID
3-hydroxycinnamate hydroxylase | 3-hydroxycinnamic acid + H+ + NADH + O2 => 2,3-dihydroxicinnamic acid + H2O + NAD+ | cytosol | 1.14.13.- | BC06_RS20670 | -
2,3-dihydroxycinnamate 1,2-dioxygenase | 2,3-dihydroxicinnamic acid + O2 => H+ + 2-hydroxy-6-ketononatrienedioate | cytosol | 1.13.11.16 | BC06_RS20665 | -
2-hydroxy-6-ketononotrienedioate hydrolase | H2O + 2-hydroxy-6-ketononatrienedioate => Fumarate + H+ + 2-Oxopent-4-enoate | cytosol | 3.7.1.14 | BC06_RS20660 | -
2-oxopent-4-enoate hydratase | H2O + 2-Oxopent-4-enoate => 4-Hydroxy-2-oxopentanoate | cytosol | 4.2.1.80 | WP_000160734.1 or BC06_RS20655 | -
4-hydroxy-2-oxopentanoate aldolase | 4-Hydroxy-2-oxopentanoate => Acetaldehyde + Pyruvate | cytosol | 4.1.3.39 | (BC06_RS20645 or WP_001013499.1) or (WP_001013499.1 or BC06_RS20645) | -
3-(3-hydroxy-phenyl)propionate hydroxylase | 3-(3-hydroxy-phenyl)propionate + H+ + NADH + O2 => 3-(2,3-Dihydroxyphenyl)propanoate + H2O + NAD+ | cytosol | 1.14.13.- | BC06_RS20670 | -
2,3-dihydroxypheylpropionate 1,2-dioxygenase | 3-(2,3-Dihydroxyphenyl)propanoate + O2 => H+ + 2-Hydroxy-6-oxonona-2,4-diene-1,9-dioate | cytosol | 1.13.11.16 | BC06_RS20665 | -
2-hydroxy-6-ketonona-2,4-dienedioic acid hydrolase | H2O + 2-Hydroxy-6-oxonona-2,4-diene-1,9-dioate => H+ + 2-Oxopent-4-enoate + Succinate | cytosol | 3.7.1.- | BC06_RS20660 | -
Cinnamate dioxygenase | trans-Cinnamate + H+ + NADH + O2 => cis-3-(3-carboxyethenyl)-3,5-cyclohexadiene-1,2-diol + NAD+ | cytosol | 1.14.12.19, 1.14.12.- | BC06_RS09760 or BC06_RS09755 | -
2,3-dihydroxycinnamate dehydrogenase | cis-3-(3-carboxyethenyl)-3,5-cyclohexadiene-1,2-diol + NAD+ => 2,3-dihydroxicinnamic acid + H+ + NADH | cytosol | 1.3.1.87 | BC06_RS09745 | -
3-deoxy-D-arabino-heptulosonate 7-phosphate synthetase | D-Erythrose 4-phosphate + H2O + Phosphoenolpyruvate => 2-Dehydro-3-deoxy-D-arabino-heptonate 7-phosphate + phosphate | cytosol | 4.1.2.15 | unknown genes and (BC06_RS10590 or BC06_RS14270 or BC06_RS09470) | -
3-dehydroquinate synthase | 2-Dehydro-3-deoxy-D-arabino-heptonate 7-phosphate => 3-Dehydroquinate + phosphate | cytosol | 4.2.3.4 | BC06_RS05705 or WP_000439846.1 | -
3-dehydroquinate dehydratase, irreversible | 3-Dehydroquinate => 3-Dehydroshikimate + H2O | cytosol | 4.2.1.10 | BC06_RS14330 | -
shikimate dehydrogenase | 3-Dehydroshikimate + H+ + NADPH <=> NADP+ + Shikimate | cytosol | 1.1.1.25 | BC06_RS06160 or BC06_RS14335 or WP_000451211.1 or WP_000383469.1 | -
shikimate:NAD+ 3-oxidoreductase | NAD+ + Shikimate <=> 3-Dehydroshikimate + H+ + NADH | cytosol | - | WP_000383469.1 | -
shikimate kinase | ATP + Shikimate => ADP + H+ + Shikimate 5-phosphate | cytosol | 2.7.1.71 | 1005442.3.3576_1.peg | -
3-phosphoshikimate 1-carboxyvinyltransferase | Phosphoenolpyruvate + Shikimate 5-phosphate <=> 5-O-(1-Carboxyvinyl)-3-phosphoshikimate + phosphate | cytosol | 2.5.1.19 | 1005442.3.863_6.peg | -
chorismate synthase | 5-O-(1-Carboxyvinyl)-3-phosphoshikimate => chorismate + phosphate | cytosol | 4.2.3.5 | 1005442.3.2465.peg | -
chorismate mutase | chorismate => Prephenate | cytosol | 5.4.99.5 | 1005442.3.2759_10_13.peg or 1005442.3.2760_10_23.peg or 1005442.3.464_10.peg | -
L-arogenate aminotransferase | L-Arogenate + 2-Oxoglutarate <=> L-glutamate + Prephenate | cytosol | - | BC06_RS07165 or WP_001303670.1 | -
Phenylalanine Transaminase | 2-Oxoglutarate + L-phenylalanine <=> L-glutamate + keto-phenylpyruvate | cytosol | 2.6.1.1, 2.6.1.42, 2.6.1.5, 2.6.1.57, 2.6.1.58, 2.6.1.9 | 1005442.3.2177_20.peg or 1005442.3.4405_16.peg or 1005442.3.4698_21.peg or 1005442.3.883_21.peg | -
Phenylpyruvate:Oxygen Oxidoreductase (Hydroxylating, Decarboxylating) | O2 + keto-phenylpyruvate => 2-Hydroxyphenylacetate + CO2 | cytosol | 1.13.11.27 | BC06_RS01140 or BC06_RS01140 | -
L-arogenate:2-oxoglutarate aminotransferase | L-Arogenate + Oxaloacetate <=> L-aspartate + Prephenate | cytosol | 2.6.1.57 | 1005442.3.2177_20.peg or 1005442.3.4405_16.peg or 1005442.3.4698_21.peg or 1005442.3.883_21.peg | -
prephenate dehydratase | H+ + Prephenate => CO2 + H2O + keto-phenylpyruvate | cytosol | 4.2.1.51 | 1005442.3.2759_10_13.peg | -
L-quinate:NADP+ 3-oxidoreductase | NADP+ + Quinate <=> 3-Dehydroquinate + H+ + NADPH | cytosol | - | WP_000383469.1 | -
Quinate:NAD+ 5-oxidoreductase | NAD+ + Quinate <=> 3-Dehydroquinate + H+ + NADH | cytosol | - | WP_000383469.1 | -
Melilotate 3-monooxygenase | H+ + Melilotate + NADH + O2 => 3-(2,3-Dihydroxyphenyl)propanoate + H2O + NAD+ | cytosol | 1.14.13.4 | BC06_RS20670 | -
L-Phenylalanine Carboxy-Lyase | H+ + L-phenylalanine => CO2 + 2-phenylethanamine | cytosol | 4.1.1.28, 4.1.1.53 | WP_001005579.1 or BC06_RS02435 | -
Phenylpropanoate Dioxygenase | H+ + NADH + O2 + Phenylpropanoate => cis-3-(3-carboxyethyl)-3,5-cyclohexadiene-1,2-diol + NAD+ | cytosol | 1.14.12.19 | BC06_RS09760 or BC06_RS09755 or (BC06_RS09750 and BC06_RS09740) | -
2,3-dihydroxyphenylpropionate dehydrogenase | cis-3-(3-carboxyethyl)-3,5-cyclohexadiene-1,2-diol + NAD+ => 3-(2,3-Dihydroxyphenyl)propanoate + H+ + NADH | cytosol | 1.3.1.87 | BC06_RS09745 | -
Phenylacetaldehyde:NAD+ Oxidoreductase Phenylalanine Metabolism Styrene Degradation | H2O + NAD+ + phenylacetaldehyde => 2 H+ + NADH + phenylacetate | cytosol | 1.2.1.5 | BC06_RS15625 | -
Phenylacetate Coenzyme A Ligase | ATP + CoA + phenylacetate => AMP + phenylacetyl-CoA(4-) + Diphosphate | cytosol | 6.2.1.30 | BC06_RS15560 | -
predicted multicomponent oxygenase/reductase subunit for phenylacetic acid degradation | H2O + O2 + phenylacetyl-CoA(4-) => cis-dihydrodiol derivative of phenylacetyl-CoA | cytosol | 1.14.13.149 | - | -
Beta-ketoadipyl-CoA thiolase | CoA + cis-dihydrodiol derivative of phenylacetyl-CoA + H2O => Acetyl-CoA + 3-hydroxyadipyl-CoA | cytosol | 2.3.1.16 | - | -

Subsystem: Phenylalanine metabolism